Glycolysis / Gluconeogenesis in Methanothermobacter thermautotrophicus (strain ATCC 29096 / DSM 1053 / JCM 10044 / NBRC 100330 / Delta H)
Subsystem of Path2Models BMID000000141581, a genome-scale metabolic model of Methanothermobacter thermautotrophicus (strain ATCC 29096 / DSM 1053 / JCM 10044 / NBRC 100330 / Delta H). It holds 22 reactions and 28 genes.
The model assigns no subsystems; reactions are grouped by the KEGG pathway of their KEGG reaction, so a group may be only a fragment of its pathway. Arrows are two-way because the pipeline did not curate directions.

- D-fructofuranose 1,6-bisphosphate(4-) <=> D-glyceraldehyde 3-phosphate + glycerone phosphate in the intracellular. D-fructose-1,6-bisphosphate D-glyceraldehyde-3-phosphate-lyase (glycerone-phosphate-forming) (EC 4.1.2.13), encoded by fbp [MTH1686] or MTH_RS02685 [MTH579].
- glycerone phosphate <=> D-glyceraldehyde 3-phosphate in the intracellular. D-glyceraldehyde-3-phosphate aldose-ketose-isomerase (EC 5.3.1.1), encoded by tpiA [MTH1041].
- H(+) + NADH(2-) + 3-phosphonato-D-glyceroyl phosphate(4-) <=> D-glyceraldehyde 3-phosphate + NAD(+) + phosphate in the intracellular. D-glyceraldehyde-3-phosphate:NAD+ oxidoreductase (phosphorylating) (EC 1.2.1.12, 1.2.1.13, 1.2.1.59), encoded by MTH_RS04770 [MTH1009].
- H(+) + 3-phosphonato-D-glyceroyl phosphate(4-) + NADPH <=> NADP(+) + D-glyceraldehyde 3-phosphate + phosphate in the intracellular. D-glyceraldehyde-3-phosphate:NADP+ oxidoreductase (phosphorylating) (EC 1.2.1.13, 1.2.1.59), encoded by MTH_RS04770 [MTH1009].
- H(+) + NADH(2-) + Enzyme N6-(lipoyl)lysine <=> dihydrolipoylprotein + NAD(+) in the intracellular. enzyme N6-(dihydrolipoyl)lysine:NAD+ oxidoreductase (EC 1.8.1.4), encoded by MTH_RS07890 [MTH1648] or MTH_RS04885 [MTH1032] or MTH_RS04890 [MTH1033] or korB [MTH1034] or MTH_RS04900 [MTH1035] or MTH_RS02490 [MTH536] or MTH_RS02495 [MTH537] or porB [MTH1738] or porA [MTH1739] or porC [MTH1740].
- dihydrolipoylprotein + acetyl-CoA(4-) <=> CoA + [Dihydrolipoyllysine-residue acetyltransferase] S-acetyldihydrolipoyllysine in the intracellular. acetyl-CoA:enzyme N6-(dihydrolipoyl)lysine S-acetyltransferase (EC 2.3.1.12), encoded by MTH_RS07890 [MTH1648] or porB [MTH1738] or porA [MTH1739] or porC [MTH1740].
- H(+) + [Dihydrolipoyllysine-residue acetyltransferase] S-acetyldihydrolipoyllysine + Thiamine diphosphate <=> 2-Hydroxyethyl-ThPP + Enzyme N6-(lipoyl)lysine in the intracellular. R03270 (EC 1.2.4.1), encoded by MTH_RS07890 [MTH1648] or porB [MTH1738] or porA [MTH1739] or porC [MTH1740].
- H(+) + H(+) + pyruvate + Thiamine diphosphate <=> CO(2) + 2-Hydroxyethyl-ThPP in the intracellular. pyruvate:thiamin diphosphate acetaldehydetransferase (decarboxylating) (EC 1.2.4.1, 2.2.1.6, 4.1.1.1), encoded by ilvN [MTH1443] or MTH_RS06905 [MTH1444] or MTH_RS07675 [MTH1602] or MTH_RS02215 [MTH476] or MTH_RS07890 [MTH1648] or porB [MTH1738] or porA [MTH1739] or porC [MTH1740].
- H(+) + CO(2) + reduced ferredoxin + acetyl-CoA(4-) <=> CoA + oxidized ferredoxin + pyruvate in the intracellular. pyruvate:ferredoxin 2-oxidoreductase (CoA-acetylating) (EC 1.2.7.-, 1.2.7.1), encoded by porB [MTH1738] or porA [MTH1739] or porC [MTH1740] or MTH_RS07890 [MTH1648].
- pyruvate + ATP <=> H(+) + ADP + phosphoenolpyruvate in the intracellular. ATP:pyruvate 2-O-phosphotransferase (EC 2.7.1.40), encoded by ndk [MTH258] or ppsA [MTH1118].
- H2O + phosphoenolpyruvate <=> 2-phospho-D-glycerate in the intracellular. 2-phospho-D-glycerate hydro-lyase (phosphoenolpyruvate-forming) (EC 4.2.1.11), encoded by eno [MTH43].
- 3-phospho-D-glycerate <=> 2-phospho-D-glycerate in the intracellular. 2-Phospho-D-glycerate 2,3-phosphomutase (EC 5.4.2.1, 5.4.2.4), encoded by MTH_RS07620 [MTH1591] or MTH_RS01935 [MTH418].
- CO(2) + ADP + phosphoenolpyruvate <=> ATP + oxaloacetate in the intracellular. ATP:oxaloacetate carboxy-lyase (transphosphorylating;phosphoenolpyruvate-forming) (EC 4.1.1.49), encoded by ppcA [MTH943].
- H(+) + oxaloacetate + GTP <=> CO(2) + GDP(2-) + phosphoenolpyruvate in the intracellular. GTP:oxaloacetate carboxy-lyase (adding GTP;phosphoenolpyruvate-forming) (EC 4.1.1.32), encoded by ppcA [MTH943].
- H(+) + CO(2) + phosphoenolpyruvate + IDP <=> ITP(3-) + oxaloacetate in the intracellular. ITP:oxaloacetate carboxy-lyase (adding ITP; phosphoenolpyruvate-forming) (EC 4.1.1.32, 4.1.1.49), encoded by ppcA [MTH943].
- H2O + D-fructofuranose 1,6-bisphosphate(4-) <=> beta-D-fructofuranose 6-phosphate(2-) + phosphate in the intracellular. D-Fructose-1,6-bisphosphate 1-phosphohydrolase (EC 3.1.3.11), encoded by fbp [MTH1686].
- H(+) + D-fructofuranose 1,6-bisphosphate(4-) + ADP <=> ATP + beta-D-fructofuranose 6-phosphate(2-) in the intracellular. ATP:D-fructose-6-phosphate 1-phosphotransferase (EC 2.7.1.11), encoded by fbp [MTH1686].
- H(+) + AMP + D-fructofuranose 1,6-bisphosphate(4-) <=> ADP + beta-D-fructofuranose 6-phosphate(2-) in the intracellular. ADP:D-fructose-6-phosphate 1-phosphotransferase (EC 2.7.1.146), encoded by fbp [MTH1686].
- alpha-D-glucose 6-phosphate(2-) <=> alpha-D-glucose 1-phosphate(2-) in the intracellular. alpha-D-Glucose 1-phosphate 1,6-phosphomutase (EC 5.4.2.10, 5.4.2.2, 5.4.2.5, 5.4.2.6, 5.4.2.8), encoded by glmM [MTH1584].
- 3-phosphonato-D-glyceroyl phosphate(4-) + ADP <=> 3-phospho-D-glycerate + ATP in the intracellular. ATP:3-phospho-D-glycerate 1-phosphotransferase (EC 2.7.2.3), encoded by MTH_RS04935 [MTH1042].
- diphosphate(3-) + AMP + acetyl-CoA(4-) <=> CoA + acetate + ATP in the intracellular. Acetate:CoA ligase (AMP-forming) (EC 6.2.1.1), encoded by acs [MTH217] or MTH_RS03285 [MTH701].
- CoA + acetate + ATP <=> acetyl-CoA(4-) + ADP + phosphate in the intracellular. Acetate:CoA ligase (ADP-forming) (EC 6.2.1.13), encoded by acs [MTH217] or MTH_RS03285 [MTH701].

Genes: fbp, MTH_RS02685, eno, MTH_RS07620, MTH_RS01935, tpiA, glmM, MTH_RS07890, MTH_RS04885, MTH_RS04890, korB, MTH_RS04900, MTH_RS02490, MTH_RS02495, porB, porA, porC, MTH_RS04935, MTH_RS04770, acs, MTH_RS03285, ilvN, MTH_RS06905, MTH_RS07675, MTH_RS02215, ndk, ppsA, ppcA